Pathway: Lipoic acid metabolism - Vibrio sp. MA40-2
KEGG pathway via00785
Organism: Vibrio sp. MA40-2
Derived from the reference map by orthology, which does not show that the pathway is active here.
Only part of this genome's gene assignments is listed here.
Class: Metabolism > Metabolism of cofactors and vitamins

[Reactions]
Pyruvate + Thiamin diphosphate => 2-(alpha-Hydroxyethyl)thiamine diphosphate. Pyruvate + Thiamin diphosphate <=> 2-(alpha-Hydroxyethyl)thiamine diphosphate + CO2 (R00014, EC 1.2.4.1). Catalysed by pyruvate dehydrogenase E1 component: aceE (ACLKML_14405).
2-(alpha-Hydroxyethyl)thiamine diphosphate + Enzyme N6-(lipoyl)lysine <=> [Dihydrolipoyllysine-residue acetyltransferase] S-acetyldihydrolipoyllysine + Thiamin diphosphate (R03270, EC 1.2.4.1). Catalysed by pyruvate dehydrogenase E1 component: aceE.
[Protein]-S8-aminomethyldihydrolipoyllysine + Tetrahydrofolate <=> Dihydrolipoylprotein + 5,10-Methylenetetrahydrofolate + Ammonia (R04125, EC 2.1.2.10). Catalysed by glycine cleavage system T protein (aminomethyltransferase): gcvT (ACLKML_01850).
2-Oxoglutarate + Thiamin diphosphate => 3-Carboxy-1-hydroxypropyl-ThPP. 2-Oxoglutarate + Thiamin diphosphate <=> 3-Carboxy-1-hydroxypropyl-ThPP + CO2 (R00621, EC 1.2.4.2). Catalysed by 2-oxoglutarate dehydrogenase E1 component: sucA (ACLKML_15845).
3-Carboxy-1-hydroxypropyl-ThPP + Enzyme N6-(lipoyl)lysine <=> [Dihydrolipoyllysine-residue succinyltransferase] S-succinyldihydrolipoyllysine + Thiamin diphosphate (R03316, EC 1.2.4.2). Catalysed by 2-oxoglutarate dehydrogenase E1 component: sucA.
[Dihydrolipoyllysine-residue succinyltransferase] S-glutaryldihydrolipoyllysine => Enzyme N6-(dihydrolipoyl)lysine + Glutaryl-CoA. Glutaryl-CoA + Enzyme N6-(dihydrolipoyl)lysine <=> CoA + [Dihydrolipoyllysine-residue succinyltransferase] S-glutaryldihydrolipoyllysine (R02571, EC 2.3.1.61). Catalysed by 2-oxoglutarate dehydrogenase E2 component (dihydrolipoamide succinyltransferase): odhB (ACLKML_15850).
[Dihydrolipoyllysine-residue succinyltransferase] S-succinyldihydrolipoyllysine => Succinyl-CoA + Enzyme N6-(dihydrolipoyl)lysine. Succinyl-CoA + Enzyme N6-(dihydrolipoyl)lysine <=> CoA + [Dihydrolipoyllysine-residue succinyltransferase] S-succinyldihydrolipoyllysine (R02570, EC 2.3.1.61). Catalysed by 2-oxoglutarate dehydrogenase E2 component (dihydrolipoamide succinyltransferase): odhB.
